One subsystem of 525283.9 (emmamglass/Bacterial_Pathogens_GENRE_Database), a genome-scale metabolic model of Fusobacterium nucleatum subsp. nucleatum ATCC 23726: 7 reactions and 9 genes.
The model file names no subsystems; reactions are grouped by the subsystem or pathway that their identifiers have in BiGG, VMH, KEGG or MetaCyc, so a group may be only a fragment of its pathway.
Identifiers like fnu:FN1862 are KEGG genes, often of other species, which seem to stand in for this genome's matching genes.

1. D-2,6-Diaminohexanoic acid 5,6-aminomutase, EC 5.4.3.4
   D-Lysine <-> 2,5-Diaminohexanoate  (cytosol)
   Genes: fnu:FN1862 or fnu:FN1863

2. L-Lysine 2,3-aminomutase, EC 5.4.3.2
   L-Lysine <-> L-beta-Lysine  (cytosol)
   Genes: fnu:FN1866

3. (3S)-3,6-Diaminohexanoate 5,6-aminomutase, EC 5.4.3.3
   L-beta-Lysine <-> (3S,5S)-3,5-Diaminocaproate  (cytosol)
   Genes: fnu:FN1862 or fnu:FN1863

4. L-erythro-3,5-diaminohexanoate:NAD+ oxidoreductase (deaminating), EC 1.4.1.11
   H2O + NAD + (3S,5S)-3,5-Diaminocaproate <-> (S)-5-Amino-3-oxohexanoate + NADH + NH3 + H+  (cytosol)
   Genes: fnu:FN1867

5. rxn40325_c
   Acetyl-CoA + (S)-5-Amino-3-oxohexanoate <-> Acetoacetate + L-3-Aminobutyryl-CoA  (cytosol)

6. Butanoyl-CoA:acetoacetate CoA-transferase, EC 2.8.3.9
   Acetoacetate + Butyryl-CoA <-> Acetoacetyl-CoA + Butyrate  (cytosol)
   Genes: fnu:FN1857 or arf:AR1Y2_0564 or fmo:C4N19_04930 or fnu:FN1856

7. L-3-Aminobutyryl-CoA ammonia-lyase, EC 4.3.1.14
   L-3-Aminobutyryl-CoA -> NH3 + Crotonyl-CoA  (cytosol)
   Genes: fnu:FN1869

Genes: fnu:FN1857, arf:AR1Y2_0564, fmo:C4N19_04930, fnu:FN1856, fnu:FN1862, fnu:FN1863, fnu:FN1867, fnu:FN1866, fnu:FN1869

Subsystem: Lysine degradation